One subsystem of AGORA 1.03 Veillonella parvula Te3, DSM 2008, a genome-scale metabolic model of Veillonella parvula Te3, DSM 2008: 8 reactions and 7 genes.

1. glutamate-1-semialdehyde aminotransferase, EC 5.4.3.8
   L-Glutamate 1-semialdehyde ⇌ 5-Amino-4-oxopentanoate  (cytosol)
   Genes: 479436.15.peg.1411

2. Porphobilinogen Synthase, EC 4.2.1.24
   2 5-Amino-4-oxopentanoate → 2 H2O + H+ + Porphobilinogen  (cytosol)
   Genes: 479436.15.peg.1412

3. Hydroxymethylbilane Synthase, EC 2.5.1.61, 4.3.1.8
   H2O + 4 Porphobilinogen → Hydroxymethylbilane + 4 Ammonium  (cytosol)
   Genes: 479436.15.peg.1414

4. Uroporphyrinogen-Iii Synthase, EC 4.2.1.75
   Hydroxymethylbilane → H2O + Uroporphyrinogen III  (cytosol)
   Genes: 479436.15.peg.1413

5. Uroporphyrinogen Decarboxylase (Uroporphyrinogen Iii), EC 4.1.1.37
   4 H+ + Uroporphyrinogen III → 4 CO2 + Coproporphyrinogen III  (cytosol)
   Genes: 479436.15.peg.214

6. protoporphyrin hydrolase
   3 O2 + 2 Protoporphyrinogen IX → 6 H2O + 2 Protoporphyrin  (cytosol)
   Genes: 479436.15.peg.216

7. Ferrochelatase, Cytosol
   Fe2+ + Protoporphyrin → 2 H+ + Protoheme  (cytosol)
   Genes: 479436.15.peg.215

8. uroporphyrinogen decarboxylase (uroporphyrinogen I)
   UroporphyrinogenI + 4 H+ → 4 CO2 + Coproporphyrinogen I  (cytosol)
   Genes: 479436.15.peg.214

Subsystem: Heme synthesis